Squalene and cholesterol synthesis in an organism or community that the file does not name
Subsystem of 0349f526-7816-4a7d-9967-1f75dd9ff00a (blhansen/GEM_method_review), a genome-scale metabolic model of an organism or community that the file does not name. It holds 4 reactions and 4 genes.
The model file names no subsystems; reactions are grouped by the subsystem or pathway that their identifiers have in BiGG, VMH, KEGG or MetaCyc, so a group may be only a fragment of its pathway.

1. Desmosterol reductase (DSREDUCr)
   desmosterol + proton + NADPH(4-) → cholesterol + NADP(3-)  (endoplasmic reticulum)
   Genes: HGNC:2859

2. mevalonate kinase (atp) cytosol (MEVK1c)
   ATP(4-) + (R)-mevalonate → (R)-5-phosphonatomevalonate(3-) + ADP(3-) + proton  (cytoplasm)
   Genes: HGNC:7530

3. phosphomevalonate kinase, cytosol (PMEVKc)
   (R)-5-phosphonatomevalonate(3-) + ATP(4-) → (R)-5-diphosphomevalonic acid + ADP(3-)  (cytoplasm)
   Genes: HGNC:9141

4. diphosphomevalonate decarboxylase, cytosol (DPMVDc)
   (R)-5-diphosphomevalonic acid + ATP(4-) → ADP(3-) + carbon dioxide + isopentenyl diphosphate(3-) + hydrogenphosphate  (cytoplasm)
   Genes: HGNC:7529

Genes: HGNC:7529, HGNC:2859, HGNC:7530, HGNC:9141